One subsystem of SRR9222419.asm1 (Gibbons-Lab/2021_microbiome_course_data), a genome-scale metabolic model of an organism or community that the file does not name: 4 reactions and 1 gene.
The model file names no subsystems; reactions are grouped by the subsystem or pathway that their identifiers have in BiGG, VMH, KEGG or MetaCyc, so a group may be only a fragment of its pathway.

1. Cadmium  Cd2  transport out via proton antiport  cytosolexternal
   Cadmium [cytosol] + H+ [periplasm] => Cadmium [extracellular space] + H+ [cytosol]
   Genes: k141_200_23

2. Cadmium  Cd2  transport out via proton antiport  periplasmexternal
   Cadmium [periplasm] + H+ [periplasm] => Cadmium [extracellular space] + H+ [cytosol]
   Genes: k141_200_23

3. Zinc  Zn2  transport out via proton antiport  cytosolexternal
   H+ [periplasm] + Zinc [cytosol] => H+ [cytosol] + Zinc [extracellular space]
   Genes: k141_200_23

4. Zinc  Zn2  transport out via proton antiport  periplasmexternal
   H+ [periplasm] + Zinc [periplasm] => H+ [cytosol] + Zinc [extracellular space]
   Genes: k141_200_23

Subsystem: Heavy Metal Tolerance